1009464.3 (emmamglass/bacterialvaginosis_interactions): Glycerolipid metabolism
Organism: Gardnerella vaginalis HMP9231
6 reactions and 7 genes.
The model file names no subsystems; reactions are grouped by the subsystem or pathway that their identifiers have in BiGG, VMH, KEGG or MetaCyc, so a group may be only a fragment of its pathway.
Gene identifiers with a prefix, such as pbw:D172_005850, appear to be sequence matches in KEGG and can belong to other species.

1. Triacylglycerol acylhydrolase (rxn15315_c), EC 3.1.1.3
   Triglyceride + H2O ⇌ 1,2-Diacyl-sn-glycerol + Fatty acid + H+  (cytosol)
   Genes: pbw:D172_005850

2. Sn-Glycerol-3-Phosphate Phosphohydrolase (rxn00610_c), EC 3.1.3.21
   Glycerol-3-phosphate + H2O → Glycerol + Phosphate  (cytosol)
   Genes: gvh:HMPREF9231_0959 or goq:ACH46_11765

3. Phosphatidylglycerol:Membrane-Derived-Oligosaccharide-D-Glucose Glycerophosphotransferase (rxn06850_c), EC 2.7.8.20
   Diglucosyl-diacylglycerol + Phosphatidylglycerol ⇌ Glycerophosphoglycoglycerolipid + 1,2-Diacyl-sn-glycerol  (cytosol)
   Genes: ctet:BN906_02139

4. Diacylglycerol Acylhydrolase (rxn15536_c), EC 3.1.1.3, 3.1.1.79
   1,2-Diacyl-sn-glycerol + H2O ⇌ Carboxylic acid + Glyceride + H+  (cytosol)
   Genes: pbw:D172_005850

5. UDPglucose:1,2-diacylglycerol 3-D-glucosyltransferase (rxn06219_c), EC 2.4.1.157, 2.4.1.336
   UDP-glucose + 1,2-Diacyl-sn-glycerol ⇌ Glcbeta1->3acyl2Gro + UDP  (cytosol)
   Genes: gvg:HMPREF0421_20434

6. ATP:1,2-diacylglycerol 3-phosphotransferase (rxn06139_c), EC 2.7.1.107
   ATP + 1,2-Diacyl-sn-glycerol ⇌ ADP + H+ + 1,2-diacyl-sn-glycerol 3-phosphate  (cytosol)
   Genes: bdn:BBDE_0462 or apr:Apre_0330

Genes: pbw:D172_005850, gvh:HMPREF9231_0959, goq:ACH46_11765, gvg:HMPREF0421_20434, bdn:BBDE_0462, apr:Apre_0330, ctet:BN906_02139